Model Exported from COBRA Toolbox (sybirg/S12_gem): L-Ndelta-acetylornithine biosynthesis
Organism: an organism or community that the file does not name
3 reactions and 4 genes.

- 2-oxoglutarate + L-ornithine <-> L-glutamate + L-glutamate-5-semialdehyde in the unknownCompartment1. ornithine aminotransferase;ornithine delta-transaminase;ornithine delta-aminotransferase;ornithine-delta-aminotransferase, encoded by RPPX_RS02295 or RPPX_RS07400.
- ATP + L-glutamate -> ADP + gamma-L-glutamyl 5-phosphate in the unknownCompartment1. glutamate 5-kinase;gamma-glutamyl kinase, encoded by RPPX_RS05730.
- gamma-L-glutamyl 5-phosphate + NADPH + H+ -> L-glutamate-5-semialdehyde + NADP+ + phosphate in the unknownCompartment1. glutamate-5-semialdehyde dehydrogenase;gamma-glutamyl phosphate reductase, encoded by RPPX_RS12680.

Genes: RPPX_RS12680, RPPX_RS05730, RPPX_RS02295, RPPX_RS07400